Transport, extracellular in Clostridium butyricum E4 str BoNT E BL5262 (part 1 of 2)
Subsystem of AGORA2 Clostridium butyricum E4 str BoNT E BL5262, a genome-scale metabolic model of Clostridium butyricum E4 str BoNT E BL5262, version 2.01. It holds 187 reactions and 206 genes.

reaction | equation | compartment | EC | gene rule | PMID
12PPDt: S-Propane-1,2-diol facilitated transport | (S)-propane-1,2-diol [extracellular space] ⇌ (S)-propane-1,2-diol [cytosol] | several | - | - | -
4ABZt2: 4-aminobenzoic acid transport via proton symport | 4-Aminobenzoate [extracellular space] + H+ [extracellular space] → 4-Aminobenzoate [cytosol] + H+ [cytosol] | several | - | - | -
5FURAt: 5-Fluorouracil transport via Faciliated Diffusion | 5-Fluorouracil [extracellular space] ⇌ 5-Fluorouracil [cytosol] | several | - | - | -
ACALDt: Acetaldehyde Reversible Transport | Acetaldehyde [extracellular space] ⇌ Acetaldehyde [cytosol] | several | - | - | -
ACGApts: N-Acetyl-D-glucosamine transport via PEP:Pyr PTS | N-acetyl-D-glucosamine [extracellular space] + Phosphoenolpyruvate [cytosol] → N-acetyl-D-glucosamine 6-phosphate(2-) [cytosol] + Pyruvate [cytosol] | several | 2.7.1.69 | (g.2662.peg.3290 or g.2662.peg.3766) and g.2662.peg.2200 and g.2662.peg.406 and (g.2662.peg.3290 or g.2662.peg.3766) | -
PYRt2r: Transport of Pyruvate Reversible via Proton Symport | H+ [extracellular space] + Pyruvate [extracellular space] ⇌ H+ [cytosol] + Pyruvate [cytosol] | several | - | - | -
ACtr: acetate transporter | Acetate [extracellular space] ⇌ Acetate [cytosol] | several | - | - | -
ADNCNT3tc: Adenosine Transport Cnt3 | Adenosine [extracellular space] + H+ [extracellular space] ⇌ Adenosine [cytosol] + H+ [cytosol] | several | - | g.2662.peg.374 or g.2662.peg.714 | -
ADOCBLabc: Adenosylcobalamin transport via ABC system | Adenosylcobalamin [extracellular space] + ATP [cytosol] + H2O [cytosol] → Adenosylcobalamin [cytosol] + ADP [cytosol] + H+ [cytosol] + phosphate [cytosol] | several | - | 632245.3.201_54.peg or 632245.3.202_56.peg or 632245.3.203_55.peg | -
ALAASPabc: L-alanyl-L-aspartate transport via ABC system | L-alanyl-L-aspartate [extracellular space] + ATP [cytosol] + H2O [cytosol] → ADP [cytosol] + L-alanyl-L-aspartate [cytosol] + H+ [cytosol] + phosphate [cytosol] | several | - | (g.2662.peg.3963 or g.2662.peg.2983 or g.2662.peg.2988) or (g.2662.peg.3195 or g.2662.peg.667 or g.2662.peg.2221) or (g.2662.peg.2613 or g.2662.peg.3685) or (g.2662.peg.3989 or g.2662.peg.2374) | -
ALAGLNabc: L-alanyl-L-glutamine transport via ABC system | L-alanyl-L-glutamine [extracellular space] + ATP [cytosol] + H2O [cytosol] → ADP [cytosol] + L-alanyl-L-glutamine [cytosol] + H+ [cytosol] + phosphate [cytosol] | several | - | (g.2662.peg.3963 or g.2662.peg.2983 or g.2662.peg.2988) or (g.2662.peg.3195 or g.2662.peg.667 or g.2662.peg.2221) or (g.2662.peg.2613 or g.2662.peg.3685) or (g.2662.peg.3989 or g.2662.peg.2374) | -
ALAGLUabc: L-alanyl-L-glutamate transport via ABC system | L-alanyl-L-glutamate [extracellular space] + ATP [cytosol] + H2O [cytosol] → ADP [cytosol] + L-alanyl-L-glutamate [cytosol] + H+ [cytosol] + phosphate [cytosol] | several | - | (g.2662.peg.3963 or g.2662.peg.2983 or g.2662.peg.2988) or (g.2662.peg.3195 or g.2662.peg.667 or g.2662.peg.2221) or (g.2662.peg.2613 or g.2662.peg.3685) or (g.2662.peg.3989 or g.2662.peg.2374) | -
ALAGLYabc: L-alanylglycine transport via ABC system | L-alanylglycine [extracellular space] + ATP [cytosol] + H2O [cytosol] → ADP [cytosol] + L-alanylglycine [cytosol] + H+ [cytosol] + phosphate [cytosol] | several | - | (g.2662.peg.3963 or g.2662.peg.2983 or g.2662.peg.2988) or (g.2662.peg.3195 or g.2662.peg.667 or g.2662.peg.2221) or (g.2662.peg.2613 or g.2662.peg.3685) or (g.2662.peg.3989 or g.2662.peg.2374) | -
ALAHISabc: L-alanyl-L-histidine transport via ABC system | L-alanyl-L-histidine [extracellular space] + ATP [cytosol] + H2O [cytosol] → ADP [cytosol] + L-alanyl-L-histidine [cytosol] + H+ [cytosol] + phosphate [cytosol] | several | - | (g.2662.peg.3963 or g.2662.peg.2983 or g.2662.peg.2988) or (g.2662.peg.3195 or g.2662.peg.667 or g.2662.peg.2221) or (g.2662.peg.2613 or g.2662.peg.3685) or (g.2662.peg.3989 or g.2662.peg.2374) | -
ALALEUabc: L-alanyl-L-leucine transport via ABC system | L-alanyl-L-leucine [extracellular space] + ATP [cytosol] + H2O [cytosol] → ADP [cytosol] + L-alanyl-L-leucine [cytosol] + H+ [cytosol] + phosphate [cytosol] | several | - | (g.2662.peg.3963 or g.2662.peg.2983 or g.2662.peg.2988) or (g.2662.peg.3195 or g.2662.peg.667 or g.2662.peg.2221) or (g.2662.peg.2613 or g.2662.peg.3685) or (g.2662.peg.3989 or g.2662.peg.2374) | -
ALATHRabc: L-alanyl-L-threonine transport via ABC system | L-alanyl-L-threonine [extracellular space] + ATP [cytosol] + H2O [cytosol] → ADP [cytosol] + L-alanyl-L-threonine [cytosol] + H+ [cytosol] + phosphate [cytosol] | several | - | (g.2662.peg.3963 or g.2662.peg.2983 or g.2662.peg.2988) or (g.2662.peg.3195 or g.2662.peg.667 or g.2662.peg.2221) or (g.2662.peg.2613 or g.2662.peg.3685) or (g.2662.peg.3989 or g.2662.peg.2374) | -
ALAt2r: L-Alanine Reversible Transport via Proton Symport | L-alanine [extracellular space] + H+ [extracellular space] ⇌ L-alanine [cytosol] + H+ [cytosol] | several | - | g.2662.peg.2486 or g.2662.peg.2936 or g.2662.peg.3956 | -
ALLTNt2r: Allatoin transport in via proton symport | Allantoin [extracellular space] + H+ [extracellular space] ⇌ Allantoin [cytosol] + H+ [cytosol] | several | - | g.2662.peg.1284 | -
ARBTpts: arbutin transport via PEP:Pyr PTS | Arbutin [extracellular space] + Phosphoenolpyruvate [cytosol] → Arbutin 6-phosphate [cytosol] + Pyruvate [cytosol] | several | - | g.2662.peg.2200 and (g.2662.peg.2628 or g.2662.peg.1555) and g.2662.peg.406 and (g.2662.peg.2628 or g.2662.peg.1555) and (g.2662.peg.2628 or g.2662.peg.1555) | -
ARBabc: L-arabinose transport via ABC system | L-arabinose [extracellular space] + ATP [cytosol] + H2O [cytosol] → ADP [cytosol] + L-arabinose [cytosol] + H+ [cytosol] + phosphate [cytosol] | several | 3.6.3.17 | g.2662.peg.4193 or (g.2662.peg.352 and (g.2662.peg.1934 or g.2662.peg.1900) and g.2662.peg.236) or (g.2662.peg.2064 and (g.2662.peg.2929 or g.2662.peg.866) and unknown gene) | -
ASNt2r: L-asparagine reversible transport via proton symport | L-asparagine [extracellular space] + H+ [extracellular space] ⇌ L-asparagine [cytosol] + H+ [cytosol] | several | - | - | -
BTNabc: Biotin transport via ABC system | ATP [cytosol] + Biotin [extracellular space] + H2O [cytosol] → ADP [cytosol] + Biotin [cytosol] + H+ [cytosol] + phosphate [cytosol] | several | - | 632245.3.3902_16.peg or 632245.3.4190_16.peg or 632245.3.81_16.peg | -
BUTSO3abc: butanesulfonate transport via ABC system | ATP [cytosol] + butanesulfonate [extracellular space] + H2O [cytosol] → ADP [cytosol] + butanesulfonate [cytosol] + H+ [cytosol] + phosphate [cytosol] | several | - | g.2662.peg.269 and g.2662.peg.375 and (g.2662.peg.2611 or g.2662.peg.537) | -
BUTt2r: Butyrate Transport via Proton Symport, Reversible | Butyrate [extracellular space] + H+ [extracellular space] ⇌ Butyrate [cytosol] + H+ [cytosol] | several | - | - | -
CADVt: Lysine/Cadaverine antiporter | 1,5-Diaminopentane [cytosol] + H+ [extracellular space] + L-lysine [extracellular space] ⇌ 1,5-Diaminopentane [extracellular space] + H+ [cytosol] + L-lysine [cytosol] | several | - | g.2662.peg.2470 | -
CAt4i: Calcium transport via proton antiport, irreversible | calcium(2+) [extracellular space] + H+ [cytosol] → calcium(2+) [cytosol] + H+ [extracellular space] | several | - | g.2662.peg.1335 | -
CBL1abc: Cob(1)alamin transport via ABC system | ATP [cytosol] + Cob(I)alamin [extracellular space] + H2O [cytosol] → ADP [cytosol] + Cob(I)alamin [cytosol] + H+ [cytosol] + phosphate [cytosol] | several | 3.6.3.33 | unknown gene and g.2662.peg.1177 and unknown gene and g.2662.peg.1410 | -
CBL2abc: Cob(II)alamin transport via ABC system | ATP [cytosol] + Cob(II)alamin [extracellular space] + H2O [cytosol] → ADP [cytosol] + Cob(II)alamin [cytosol] + H+ [cytosol] + phosphate [cytosol] | several | - | g.2662.peg.1177 and unknown gene and g.2662.peg.1410 | -
CD2abc1: cadmium transport out via ABC system | ATP [cytosol] + Cadmium [cytosol] + H2O [cytosol] → ADP [cytosol] + Cadmium [extracellular space] + H+ [cytosol] + phosphate [cytosol] | several | 3.6.3.3, 3.6.3.46 | g.2662.peg.3676 or g.2662.peg.2124 | -
CELBpts: cellobiose transport via PEPPyr PTS | cellobiose [extracellular space] + Phosphoenolpyruvate [cytosol] → 6-Phospho-beta-D-glucosyl-(1,4)-D-glucose [cytosol] + Pyruvate [cytosol] | several | - | (g.2662.peg.462 or g.2662.peg.3520 or g.2662.peg.3996 or g.2662.peg.3314 or g.2662.peg.3919) or ((g.2662.peg.2649 or g.2662.peg.3020 or g.2662.peg.3108 or g.2662.peg.3019 or g.2662.peg.850 or g.2662.peg.3147) and (g.2662.peg.4174 or g.2662.peg.497 or g.2662.peg.3443 or g.2662.peg.3876 or g.2662.peg.3640 or g.2662.peg.765 or g.2662.peg.3707)) | -
CGLYabc: L-cysteinylglycine transport via ABC system | ATP [cytosol] + L-cysteinylglycine [extracellular space] + H2O [cytosol] → ADP [cytosol] + L-cysteinylglycine [cytosol] + H+ [cytosol] + phosphate [cytosol] | several | - | (g.2662.peg.3963 or g.2662.peg.2983 or g.2662.peg.2988) or (g.2662.peg.3195 or g.2662.peg.667 or g.2662.peg.2221) or (g.2662.peg.2613 or g.2662.peg.3685) or (g.2662.peg.3989 or g.2662.peg.2374) | -
CO2t: CO2 Transporter via Diffusion | CO2 [extracellular space] ⇌ CO2 [cytosol] | several | - | - | -
COBALTt5: cobalt transport in/out via permease (no H+) | Co2+ [cytosol] ⇌ Co2+ [extracellular space] | several | - | - | -
CRO4t3: chromate transport out via proton antiport | chromate [cytosol] + H+ [extracellular space] ⇌ chromate [extracellular space] + H+ [cytosol] | several | - | g.2662.peg.565 or g.2662.peg.154 or g.2662.peg.326 | -
CSNt2: cytosine transport in via proton symport | cytosine [extracellular space] + H+ [extracellular space] → cytosine [cytosol] + H+ [cytosol] | several | - | g.2662.peg.1284 | -
CYSt2r: L-cysteine reversible transport via proton symport | L-cysteine [extracellular space] + H+ [extracellular space] ⇌ L-cysteine [cytosol] + H+ [cytosol] | several | - | - | -
CYTDt2r: Cytidine Transport in via Proton Symport, Reversible | Cytidine [extracellular space] + H+ [extracellular space] ⇌ Cytidine [cytosol] + H+ [cytosol] | several | - | g.2662.peg.374 or g.2662.peg.714 | -
DADNt2r: deoxyadenosine transport in via proton symport reversible | 2-deoxyadenosine [extracellular space] + H+ [extracellular space] ⇌ 2-deoxyadenosine [cytosol] + H+ [cytosol] | several | - | unknown gene and (g.2662.peg.374 or g.2662.peg.714) | -
DALAt2r: D-Alanine Transport via Proton Symport | D-alanine [extracellular space] + H+ [extracellular space] ⇌ D-alanine [cytosol] + H+ [cytosol] | several | - | g.2662.peg.2486 or g.2662.peg.2936 or g.2662.peg.3956 | -
DCYTt2r: deoxycytidine transport in via proton symport reversible | Deoxycytidine [extracellular space] + H+ [extracellular space] ⇌ Deoxycytidine [cytosol] + H+ [cytosol] | several | - | g.2662.peg.374 or g.2662.peg.714 | -
DFDCYTDabc: Gemcitabine (2,2-difluorodeoxycytidine) Purine nucleoside ABC transporter | ATP [cytosol] + Gemcitabine [extracellular space] + H2O [cytosol] → ADP [cytosol] + Gemcitabine [cytosol] + H+ [cytosol] + phosphate [cytosol] | several | - | - | -
DFDURIte: 2,2-Difluorodeoxyuridine export | 2,2-Difluorodeoxyuridine [cytosol] → 2,2-Difluorodeoxyuridine [extracellular space] | several | - | - | -
DGSNt2: deoxyguanosine transport in via proton symport | Deoxyguanosine [extracellular space] + H+ [extracellular space] → Deoxyguanosine [cytosol] + H+ [cytosol] | several | - | g.2662.peg.374 or g.2662.peg.714 | -
DINSt2: deoxyinosine transport in via proton symport | Deoxyinosine [extracellular space] + H+ [extracellular space] → Deoxyinosine [cytosol] + H+ [cytosol] | several | - | g.2662.peg.374 or g.2662.peg.714 | -
DRIBabc: Deoxyribose transport via ABC system | ATP [cytosol] + 2-deoxy-D-ribose [extracellular space] + H2O [cytosol] → ADP [cytosol] + 2-deoxy-D-ribose [cytosol] + H+ [cytosol] + phosphate [cytosol] | several | - | g.2662.peg.3825 and g.2662.peg.3218 and g.2662.peg.3856 and g.2662.peg.2314 | -
DURIt2: deoxyuridine transport in via proton symport | Deoxyuridine [extracellular space] + H+ [extracellular space] → Deoxyuridine [cytosol] + H+ [cytosol] | several | - | g.2662.peg.374 or g.2662.peg.714 | -
D_LACt2: D-Lactate Transport via Proton Symport | H+ [extracellular space] + D-lactate [extracellular space] ⇌ H+ [cytosol] + D-lactate [cytosol] | several | - | - | -
ETHSO3abc: ethanesulfonate transport via ABC system | ATP [cytosol] + ethanesulfonate [extracellular space] + H2O [cytosol] → ADP [cytosol] + ethanesulfonate [cytosol] + H+ [cytosol] + phosphate [cytosol] | several | - | g.2662.peg.269 and g.2662.peg.375 and (g.2662.peg.2611 or g.2662.peg.537) | -
ETOHt2r: ethanol reversible transport via proton symport | Ethanol [extracellular space] + H+ [extracellular space] ⇌ Ethanol [cytosol] + H+ [cytosol] | several | - | - | -
F1PPt: Fucose 1-phosphate transport via phosphate antiport | L-Fucose 1-phosphate [extracellular space] + 2 phosphate [cytosol] ⇌ L-Fucose 1-phosphate [cytosol] + 2 phosphate [extracellular space] | several | - | g.2662.peg.313 | -
FCSNt: 5-fluorocytosine transport via Faciliated Diffusion | 5-Fluorocytosine [extracellular space] ⇌ 5-Fluorocytosine [cytosol] | several | - | - | -
FE2abc: iron (II) transport via ABC system | ATP [cytosol] + Fe2+ [extracellular space] + H2O [cytosol] → ADP [cytosol] + Fe2+ [cytosol] + H+ [cytosol] + phosphate [cytosol] | several | - | g.2662.peg.228 or g.2662.peg.2972 or g.2662.peg.1817 | -
FE3abc: iron (III) transport via ABC system | ATP [cytosol] + Fe3+ [extracellular space] + H2O [cytosol] → ADP [cytosol] + Fe3+ [cytosol] + H+ [cytosol] + phosphate [cytosol] | several | 3.6.3.30 | - | -
FECRMabc: Ferrichrome transport via ABC module | ATP [cytosol] + Ferrichrome [extracellular space] + H2O [cytosol] → ADP [cytosol] + Ferrichrome [cytosol] + H+ [cytosol] + phosphate [cytosol] | several | - | unknown genes and g.2662.peg.1175 | -
FOLABCCte: Folate Transport by ABCa11 | ATP [cytosol] + Folate [cytosol] + H2O [cytosol] → ADP [cytosol] + Folate [extracellular space] + H+ [cytosol] + phosphate [cytosol] | several | - | 632245.3.1447_26.peg or 632245.3.1448_27.peg or 632245.3.1449_27.peg | -
FORt: formate transport via diffusion | Formate [extracellular space] ⇌ Formate [cytosol] | several | - | - | -
FRUpts: D-fructose transport via PEP:Pyr PTS | D-Fructose [extracellular space] + Phosphoenolpyruvate [cytosol] → D-Fructose 1-phosphate [cytosol] + Pyruvate [cytosol] | several | - | g.2662.peg.2200 and g.2662.peg.406 and g.2662.peg.1853 and g.2662.peg.1853 and g.2662.peg.1853 | -
FRUt2r: D-fructose transport in via proton symport reversible | D-Fructose [extracellular space] + H+ [extracellular space] ⇌ D-Fructose [cytosol] + H+ [cytosol] | several | - | - | -
FUMt2: fumarate irreversible transport via symport | Fumarate [extracellular space] + H+ [extracellular space] → Fumarate [cytosol] + H+ [cytosol] | several | - | - | -
G6Pt6_2: Glucose-6-phosphate transport via phosphate antiport | D-Glucose 6-phosphate [extracellular space] + 2 phosphate [cytosol] → D-Glucose 6-phosphate [cytosol] + 2 phosphate [extracellular space] | several | - | g.2662.peg.313 | -
GALTpts: Galactitol transport via PEP:Pyr PTS | galactitol [extracellular space] + Phosphoenolpyruvate [cytosol] → Galactitol 1-phosphate [cytosol] + Pyruvate [cytosol] | several | - | unknown gene and g.2662.peg.2200 and g.2662.peg.406 and unknown genes | -
GALURt2r: galacturonate transport in via proton symport | D-Galacturonate [cytosol] + H+ [cytosol] ⇌ D-Galacturonate [extracellular space] + H+ [extracellular space] | several | - | - | -
GALabc: D-galactose transport via ABC system | ATP [cytosol] + D-Galactose [extracellular space] + H2O [cytosol] → ADP [cytosol] + D-Galactose [cytosol] + H+ [cytosol] + phosphate [cytosol] | several | 3.6.3.17 | unknown gene and g.2662.peg.3826 and (g.2662.peg.107 or g.2662.peg.1101 or g.2662.peg.3450 or g.2662.peg.3728) | -
GALt1r: Galactose Transport (Uniport) | D-Galactose [extracellular space] ⇌ D-Galactose [cytosol] | several | - | - | -
GAMpts: D-glucosamine transport via PEP:Pyr PTS | D-Glucosamine [extracellular space] + Phosphoenolpyruvate [cytosol] → D-Glucosamine 6-phosphate [cytosol] + Pyruvate [cytosol] | several | - | g.2662.peg.2200 and g.2662.peg.406 | -
GLCabc: D-glucose transport via ABC system | ATP [cytosol] + D-glucose [extracellular space] + H2O [cytosol] → ADP [cytosol] + D-glucose [cytosol] + H+ [cytosol] + phosphate [cytosol] | several | 3.6.3.17 | g.2662.peg.4193 or (g.2662.peg.352 and (g.2662.peg.1934 or g.2662.peg.1900) and g.2662.peg.236) | -
GLCpts: D-glucose transport via PEP:Pyr PTS | D-glucose [extracellular space] + Phosphoenolpyruvate [cytosol] → D-Glucose 6-phosphate [cytosol] + Pyruvate [cytosol] | several | - | (g.2662.peg.3488 and g.2662.peg.2200 and g.2662.peg.3488 and g.2662.peg.406 and (g.2662.peg.3646 or g.2662.peg.3488 or g.2662.peg.1340)) or ((g.2662.peg.256 or g.2662.peg.3202) and (g.2662.peg.256 or g.2662.peg.3202)) or (g.2662.peg.3488 and g.2662.peg.3488 and (g.2662.peg.3646 or g.2662.peg.3488 or g.2662.peg.1340)) | -
GLUt2r: L-glutamate transport via proton symport, reversible | L-glutamate [extracellular space] + H+ [extracellular space] ⇌ L-glutamate [cytosol] + H+ [cytosol] | several | - | g.2662.peg.4078 | -
GLUt4r: Na+/glutamate symport (reversible) | L-glutamate [extracellular space] + Sodium [extracellular space] ⇌ L-glutamate [cytosol] + Sodium [cytosol] | several | - | g.2662.peg.2031 or g.2662.peg.2462 or g.2662.peg.4078 | -
GLYASNabc: Glycyl-L-asparagine transport via ABC system | ATP [cytosol] + Glycyl-L-asparagine [extracellular space] + H2O [cytosol] → ADP [cytosol] + Glycyl-L-asparagine [cytosol] + H+ [cytosol] + phosphate [cytosol] | several | - | (g.2662.peg.3963 or g.2662.peg.2983 or g.2662.peg.2988) or (g.2662.peg.3195 or g.2662.peg.667 or g.2662.peg.2221) or (g.2662.peg.2613 or g.2662.peg.3685) or (g.2662.peg.3989 or g.2662.peg.2374) | -
GLYASPabc: Glycyl-L-aspartate transport via ABC system | ATP [cytosol] + Glycyl-L-aspartate [extracellular space] + H2O [cytosol] → ADP [cytosol] + Glycyl-L-aspartate [cytosol] + H+ [cytosol] + phosphate [cytosol] | several | - | (g.2662.peg.3963 or g.2662.peg.2983 or g.2662.peg.2988) or (g.2662.peg.3195 or g.2662.peg.667 or g.2662.peg.2221) or (g.2662.peg.2613 or g.2662.peg.3685) or (g.2662.peg.3989 or g.2662.peg.2374) | -
GLYBabc: Glycine betaine transport via ABC system | ATP [cytosol] + glycine betaine [extracellular space] + H2O [cytosol] → ADP [cytosol] + glycine betaine [cytosol] + H+ [cytosol] + phosphate [cytosol] | several | - | g.2662.peg.3222 | -
GLYC3Pabc: sn-Glycerol 3-phosphate transport via ABC system | ATP [cytosol] + Glycerol 3-phosphate [extracellular space] + H2O [cytosol] → ADP [cytosol] + Glycerol 3-phosphate [cytosol] + H+ [cytosol] + phosphate [cytosol] | several | 3.6.3.20 | g.2662.peg.3870 or g.2662.peg.3126 or (g.2662.peg.884 or g.2662.peg.3127 or g.2662.peg.3745) | -
GLYCYSabc: Gly-Cys ABC transporter | ATP [cytosol] + Gly-Cys [extracellular space] + H2O [cytosol] → ADP [cytosol] + Gly-Cys [cytosol] + H+ [cytosol] + phosphate [cytosol] | several | - | (g.2662.peg.3963 or g.2662.peg.2983 or g.2662.peg.2988) or (g.2662.peg.3195 or g.2662.peg.667 or g.2662.peg.2221) or (g.2662.peg.2613 or g.2662.peg.3685) or (g.2662.peg.3989 or g.2662.peg.2374) | -
GLYCt: Glycerol Transport via Channel | Glycerol [cytosol] ⇌ Glycerol [extracellular space] | several | - | g.2662.peg.1252 | -
GLYGLNabc: Glycyl-L-glutamine transport via ABC system | ATP [cytosol] + Glycyl-L-glutamine [extracellular space] + H2O [cytosol] → ADP [cytosol] + Glycyl-L-glutamine [cytosol] + H+ [cytosol] + phosphate [cytosol] | several | - | (g.2662.peg.3963 or g.2662.peg.2983 or g.2662.peg.2988) or (g.2662.peg.3195 or g.2662.peg.667 or g.2662.peg.2221) or (g.2662.peg.2613 or g.2662.peg.3685) or (g.2662.peg.3989 or g.2662.peg.2374) | -
GLYGLUabc: Glycyl-L-glutamate transport via ABC system | ATP [cytosol] + Glycyl-L-glutamate [extracellular space] + H2O [cytosol] → ADP [cytosol] + Glycyl-L-glutamate [cytosol] + H+ [cytosol] + phosphate [cytosol] | several | - | (g.2662.peg.3963 or g.2662.peg.2983 or g.2662.peg.2988) or (g.2662.peg.3195 or g.2662.peg.667 or g.2662.peg.2221) or (g.2662.peg.2613 or g.2662.peg.3685) or (g.2662.peg.3989 or g.2662.peg.2374) | -
GLYLEUPEPT1tc: Transport of Glycylleucine by the Apical Pept1 Amino Acid Transporters | Glycylleucine [extracellular space] + H+ [extracellular space] → Glycylleucine [cytosol] + H+ [cytosol] | several | - | (g.2662.peg.3963 or g.2662.peg.2983 or g.2662.peg.2988) or (g.2662.peg.3195 or g.2662.peg.667 or g.2662.peg.2221) or (g.2662.peg.2613 or g.2662.peg.3685) or (g.2662.peg.3989 or g.2662.peg.2374) | -
GLYMETabc: Glycyl-L-methionine transport via ABC system | ATP [cytosol] + Glycyl-L-methionine [extracellular space] + H2O [cytosol] → ADP [cytosol] + Glycyl-L-methionine [cytosol] + H+ [cytosol] + phosphate [cytosol] | several | - | (g.2662.peg.3963 or g.2662.peg.2983 or g.2662.peg.2988) or (g.2662.peg.3195 or g.2662.peg.667 or g.2662.peg.2221) or (g.2662.peg.2613 or g.2662.peg.3685) or (g.2662.peg.3989 or g.2662.peg.2374) | -
GLYPHEabc: Glycyl-L-phenylalanine transport via ABC system | ATP [cytosol] + Glycylphenylalanine [extracellular space] + H2O [cytosol] → ADP [cytosol] + Glycylphenylalanine [cytosol] + H+ [cytosol] + phosphate [cytosol] | several | - | (g.2662.peg.3963 or g.2662.peg.2983 or g.2662.peg.2988) or (g.2662.peg.3195 or g.2662.peg.667 or g.2662.peg.2221) or (g.2662.peg.2613 or g.2662.peg.3685) or (g.2662.peg.3989 or g.2662.peg.2374) | -
GLYPROabc: Glycyl-L-proline transport via ABC system | ATP [cytosol] + Glycylproline [extracellular space] + H2O [cytosol] → ADP [cytosol] + Glycylproline [cytosol] + H+ [cytosol] + phosphate [cytosol] | several | - | (g.2662.peg.3963 or g.2662.peg.2983 or g.2662.peg.2988) or (g.2662.peg.3195 or g.2662.peg.667 or g.2662.peg.2221) or (g.2662.peg.2613 or g.2662.peg.3685) or (g.2662.peg.3989 or g.2662.peg.2374) | -
GLYTYRabc: Glycyl-L-tyrosine transport via ABC system | ATP [cytosol] + Glycyl-L-tyrosine [extracellular space] + H2O [cytosol] → ADP [cytosol] + Glycyl-L-tyrosine [cytosol] + H+ [cytosol] + phosphate [cytosol] | several | - | (g.2662.peg.3963 or g.2662.peg.2983 or g.2662.peg.2988) or (g.2662.peg.3195 or g.2662.peg.667 or g.2662.peg.2221) or (g.2662.peg.2613 or g.2662.peg.3685) or (g.2662.peg.3989 or g.2662.peg.2374) | -
H2Ot: H2O Transport via Diffusion | H2O [extracellular space] ⇌ H2O [cytosol] | several | - | - | -
H2St: h2s transport (diffusion) | Hydrogen sulfide [extracellular space] ⇌ Hydrogen sulfide [cytosol] | several | - | - | -
H2td: hydrogen transport | Hydrogen [cytosol] ⇌ Hydrogen [extracellular space] | several | - | - | -
HEXSabc: hexanesulfonate transport via ABC system | ATP [cytosol] + H2O [cytosol] + hexanesulfonate [extracellular space] → ADP [cytosol] + H+ [cytosol] + hexanesulfonate [cytosol] + phosphate [cytosol] | several | - | g.2662.peg.269 and g.2662.peg.375 and (g.2662.peg.2611 or g.2662.peg.537) | -
HG2abc: Mercury (Hg+2) ABC transporter | ATP [cytosol] + H2O [cytosol] + Hg2+ [cytosol] → ADP [cytosol] + H+ [cytosol] + Hg2+ [extracellular space] + phosphate [cytosol] | several | - | g.2662.peg.3676 or g.2662.peg.2124 | -
HYXNti: Hypoxanthine transport irreversible | Hypoxanthine [extracellular space] → Hypoxanthine [cytosol] | several | - | g.2662.peg.2762 or g.2662.peg.1091 | -